One subsystem of Carnobacterium_maltaromaticum_A42_bc86_testmultiplegenomes (TheMEMOLab/SalmonMicrobialGenomeAtlas_SMGA), a genome-scale metabolic model of Carnobacterium maltaromaticum: 15 reactions and 38 genes.
The model file names no subsystems; reactions are grouped by the subsystem or pathway that their identifiers have in BiGG, VMH, KEGG or MetaCyc, so a group may be only a fragment of its pathway.

reaction | equation | compartment | EC | gene rule | PMID
L Arginine iminohydrolase | H2O + L-Arginine -> Ammonium + L-Citrulline | cytosol | 3.5.3.6 | Carnobacterium_maltaromaticum_A42_bc86__testmultiplegenomes.RAST.CDS.348 | -
N acetyl L citrulline amidohydrolase | H2O + Naccitr_L <-> Acetate + L-Citrulline | cytosol | 3.5.1.16 | Carnobacterium_maltaromaticum_A42_bc86__testmultiplegenomes.RAST.CDS.1398 or Carnobacterium_maltaromaticum_A42_bc86__testmultiplegenomes.RAST.CDS.3532 or Carnobacterium_maltaromaticum_A42_bc86__testmultiplegenomes.RAST.CDS.615 or Carnobacterium_maltaromaticum_A42_bc86__testmultiplegenomes.RAST.CDS.614 or Carnobacterium_maltaromaticum_A42_bc86__testmultiplegenomes.RAST.CDS.1399 | -
N2 Acetyl L ornithine amidohydrolase | H2O + N2-Acetyl-L-ornithine <-> Acetate + Ornithine | cytosol | 3.5.1.14, 3.5.1.16 | Carnobacterium_maltaromaticum_A42_bc86__testmultiplegenomes.RAST.CDS.614 or Carnobacterium_maltaromaticum_A42_bc86__testmultiplegenomes.RAST.CDS.1399 or Carnobacterium_maltaromaticum_A42_bc86__testmultiplegenomes.RAST.CDS.3532 or Carnobacterium_maltaromaticum_A42_bc86__testmultiplegenomes.RAST.CDS.1398 or Carnobacterium_maltaromaticum_A42_bc86__testmultiplegenomes.RAST.CDS.615 | -
Carbamoyl phosphate L ornithine carbamoyltransferase | Carbamoyl phosphate + Ornithine -> Phosphate + H+ + L-Citrulline | cytosol | 2.1.3.3 | Carnobacterium_maltaromaticum_A42_bc86__testmultiplegenomes.RAST.CDS.349 or Carnobacterium_maltaromaticum_A42_bc86__testmultiplegenomes.RAST.CDS.2001 | -
N2 Acetyl L ornithine L glutamate N acetyltransferase | L-Glutamate + N2-Acetyl-L-ornithine <-> N-Acetyl-L-glutamate + Ornithine | cytosol | 2.3.1.35 | Carnobacterium_maltaromaticum_A42_bc86__testmultiplegenomes.RAST.CDS.1996 or Carnobacterium_maltaromaticum_A42_bc86__testmultiplegenomes.RAST.CDS.1997 | -
ATP N acetyl L glutamate 5 phosphotransferase | ATP + N-Acetyl-L-glutamate <-> ADP + N-Acetyl-L-glutamyl 5-phosphate | cytosol | 2.7.2.8 | Carnobacterium_maltaromaticum_A42_bc86__testmultiplegenomes.RAST.CDS.1998 | -
N acetyl L glutamate 5 semialdehyde NADP plus 5 oxidoreductase phosphrylating | H+ + NADPH + N-Acetyl-L-glutamyl 5-phosphate -> Phosphate + NADP+ + N-Acetyl-L-glutamate 5-semialdehyde | cytosol | 1.2.1.38 | Carnobacterium_maltaromaticum_A42_bc86__testmultiplegenomes.RAST.CDS.1995 | -
N2 Acetyl L ornithine 2 oxoglutarate aminotransferase | 2-Oxoglutarate + N2-Acetyl-L-ornithine <-> L-Glutamate + N-Acetyl-L-glutamate 5-semialdehyde | cytosol | 2.6.1.11 | Carnobacterium_maltaromaticum_A42_bc86__testmultiplegenomes.RAST.CDS.1999 or Carnobacterium_maltaromaticum_A42_bc86__testmultiplegenomes.RAST.CDS.2000 | -
ATP L glutamate 5 phosphotransferase | ATP + L-Glutamate -> ADP + L-Glutamate 5-phosphate | cytosol | 2.7.2.11 | Carnobacterium_maltaromaticum_A42_bc86__testmultiplegenomes.RAST.CDS.3685 | -
L glutamate 5 semialdehyde NADP plus 5 oxidoreductase phosphorylating | H+ + NADPH + L-Glutamate 5-phosphate -> Phosphate + NADP+ + L-Glutamate 5-semialdehyde | cytosol | 1.2.1.41 | Carnobacterium_maltaromaticum_A42_bc86__testmultiplegenomes.RAST.CDS.3686 or Carnobacterium_maltaromaticum_A42_bc86__testmultiplegenomes.RAST.CDS.3687 | -
R03314 | L-Glutamate 5-semialdehyde -> H2O + H+ + 1-Pyrroline-5-carboxylate | cytosol | - | unknown gene | -
L Proline NAD plus 5 oxidoreductase | NAD+ + L-Proline <-> 2 H+ + NADH + 1-Pyrroline-5-carboxylate | cytosol | 1.5.1.2 | Carnobacterium_maltaromaticum_A42_bc86__testmultiplegenomes.RAST.CDS.4207 or Carnobacterium_maltaromaticum_A42_bc86__testmultiplegenomes.RAST.CDS.1789 | -
L Proline NADP plus 5 oxidoreductase | NADP+ + L-Proline <-> 2 H+ + NADPH + 1-Pyrroline-5-carboxylate | cytosol | 1.5.1.2 | Carnobacterium_maltaromaticum_A42_bc86__testmultiplegenomes.RAST.CDS.4207 or Carnobacterium_maltaromaticum_A42_bc86__testmultiplegenomes.RAST.CDS.1789 | -
acetyl CoA L glutamate N acetyltransferase | Acetyl-CoA + L-Glutamate -> H+ + CoA + N-Acetyl-L-glutamate | cytosol | 2.3.1.1 | (Carnobacterium_maltaromaticum_A42_bc86__testmultiplegenomes.RAST.CDS.1997 or Carnobacterium_maltaromaticum_A42_bc86__testmultiplegenomes.RAST.CDS.1996) or (Carnobacterium_maltaromaticum_A42_bc86__testmultiplegenomes.RAST.CDS.1342 or Carnobacterium_maltaromaticum_A42_bc86__testmultiplegenomes.RAST.CDS.3571 or Carnobacterium_maltaromaticum_A42_bc86__testmultiplegenomes.RAST.CDS.4593 or Carnobacterium_maltaromaticum_A42_bc86__testmultiplegenomes.RAST.CDS.1163 or Carnobacterium_maltaromaticum_A42_bc86__testmultiplegenomes.RAST.CDS.1288 or Carnobacterium_maltaromaticum_A42_bc86__testmultiplegenomes.RAST.CDS.754 or Carnobacterium_maltaromaticum_A42_bc86__testmultiplegenomes.RAST.CDS.1597 or Carnobacterium_maltaromaticum_A42_bc86__testmultiplegenomes.RAST.CDS.753 or Carnobacterium_maltaromaticum_A42_bc86__testmultiplegenomes.RAST.CDS.76 or Carnobacterium_maltaromaticum_A42_bc86__testmultiplegenomes.RAST.CDS.2728 or Carnobacterium_maltaromaticum_A42_bc86__testmultiplegenomes.RAST.CDS.2027 or Carnobacterium_maltaromaticum_A42_bc86__testmultiplegenomes.RAST.CDS.931 or Carnobacterium_maltaromaticum_A42_bc86__testmultiplegenomes.RAST.CDS.1991 or Carnobacterium_maltaromaticum_A42_bc86__testmultiplegenomes.RAST.CDS.1826 or Carnobacterium_maltaromaticum_A42_bc86__testmultiplegenomes.RAST.CDS.3620 or Carnobacterium_maltaromaticum_A42_bc86__testmultiplegenomes.RAST.CDS.394) | -
Creatinine iminohydrolase | H2O + H+ + Creatinine <-> Ammonium + methhydntn | cytosol | 3.5.4.1, 3.5.4.21 | Carnobacterium_maltaromaticum_A42_bc86__testmultiplegenomes.RAST.CDS.619 or Carnobacterium_maltaromaticum_A42_bc86__testmultiplegenomes.RAST.CDS.1840 or Carnobacterium_maltaromaticum_A42_bc86__testmultiplegenomes.RAST.CDS.2402 | -

Subsystem: Arginine and proline metabolism